One subsystem of MegaModel for ASV00071;seqs=462564;samples=479 from 1 members (ModelSEED/MicrobiomeNotebooks), a genome-scale metabolic model of Coprococcus comes ATCC 27758: 55 reactions and 7 genes.
The model file names no subsystems; reactions are grouped by the subsystem or pathway that their identifiers have in BiGG, VMH, KEGG or MetaCyc, so a group may be only a fragment of its pathway.

reaction | equation | compartment | EC | gene rule | PMID
10-methyl-undecanoyl-ACPmalonyl-[acyl-carrier-protein] C-acyltransferase (decarboxylating) | 10-methyl-undecanoyl-ACP + proton + Malonyl-[acyl-carrier protein] => 12-methyl-3-oxo-tridecanoyl-ACP + acyl carrier protein + Carbon dioxide | cytosol | 2.3.1.41 | 470146.3.peg.1940 and 470146.3.peg.1945 | -
12-methyl-3-oxo-tridecanoyl-ACPNADP+ oxidoreductase | 12-methyl-3-oxo-tridecanoyl-ACP + proton + Nicotinamide adenine dinucleotide phosphate - reduced <=> 12-methyl-3-hydroxy-tridecanoyl-ACP + Nicotinamide adenine dinucleotide phosphate | cytosol | 1.1.1.100 | 470146.3.peg.1362 or 470146.3.peg.1462 or 470146.3.peg.1944 | -
12-methyl-3-hydroxy-tridecanoyl-ACP hydro-lyase | 12-methyl-3-hydroxy-tridecanoyl-ACP => 12-methyl-trans-tridec-2-enoyl-ACP + Water | cytosol | 4.2.1.59 | 470146.3.peg.1947 | -
10-methyl-dodecanoyl-ACPmalonyl-[acyl-carrier-protein] C-acyltransferase (decarboxylating) | 10-methyl-dodecanoyl-ACP + proton + Malonyl-[acyl-carrier protein] => 12-methyl-3-oxo-tetra-decanoyl-ACP + acyl carrier protein + Carbon dioxide | cytosol | 2.3.1.41 | 470146.3.peg.1940 and 470146.3.peg.1945 | -
12-methyl-3-oxo-tetra-decanoyl-ACPNADP+ oxidoreductase | 12-methyl-3-oxo-tetra-decanoyl-ACP + proton + Nicotinamide adenine dinucleotide phosphate - reduced <=> 12-methyl-3-hydroxy-tetra-decanoyl-ACP + Nicotinamide adenine dinucleotide phosphate | cytosol | 1.1.1.100 | 470146.3.peg.1362 or 470146.3.peg.1462 or 470146.3.peg.1944 | -
12-methyl-3-hydroxy-tetra-decanoyl-ACP hydro-lyase | 12-methyl-3-hydroxy-tetra-decanoyl-ACP => 12-methyl-trans-tetra-dec-2-enoyl-ACP + Water | cytosol | 4.2.1.59 | 470146.3.peg.1947 | -
11-methyl-dodecanoyl-ACPmalonyl-[acyl-carrier-protein] C-acyltransferase (decarboxylating) | 11-methyl-dodecanoyl-ACP + proton + Malonyl-[acyl-carrier protein] => 13-methyl-3-oxo-tetra-decanoyl-ACP + acyl carrier protein + Carbon dioxide | cytosol | 2.3.1.41 | 470146.3.peg.1940 and 470146.3.peg.1945 | -
13-methyl-3-oxo-tetra-decanoyl-ACPNADP+ oxidoreductase | 13-methyl-3-oxo-tetra-decanoyl-ACP + proton + Nicotinamide adenine dinucleotide phosphate - reduced <=> 13-methyl-3-hydroxy-tetra-decanoyl-ACP + Nicotinamide adenine dinucleotide phosphate | cytosol | 1.1.1.100 | 470146.3.peg.1362 or 470146.3.peg.1462 or 470146.3.peg.1944 | -
13-methyl-3-hydroxy-tetra-decanoyl-ACP hydro-lyase | 13-methyl-3-hydroxy-tetra-decanoyl-ACP => 13-methyl-trans-tetra-dec-2-enoyl-ACP + Water | cytosol | 4.2.1.59 | 470146.3.peg.1947 | -
12-methyl-tridecanoyl-ACPmalonyl-[acyl-carrier-protein] C-acyltransferase (decarboxylating) | 12-methyl-tridecanoyl-ACP + proton + Malonyl-[acyl-carrier protein] => 14-methyl-3-oxo-pentadecanoyl-ACP + acyl carrier protein + Carbon dioxide | cytosol | 2.3.1.41 | 470146.3.peg.1940 and 470146.3.peg.1945 | -
14-methyl-3-oxo-pentadecanoyl-ACPNADP+ oxidoreductase | 14-methyl-3-oxo-pentadecanoyl-ACP + proton + Nicotinamide adenine dinucleotide phosphate - reduced <=> 14-methyl-3-hydroxy-pentadecanoyl-ACP + Nicotinamide adenine dinucleotide phosphate | cytosol | 1.1.1.100 | 470146.3.peg.1362 or 470146.3.peg.1462 or 470146.3.peg.1944 | -
14-methyl-3-hydroxy-pentadecanoyl-ACP hydro-lyase | 14-methyl-3-hydroxy-pentadecanoyl-ACP => 14-methyl-trans-pentadec-2-enoyl-ACP + Water | cytosol | 4.2.1.59 | 470146.3.peg.1947 | -
12-methyl-tetra-decanoyl-ACPmalonyl-[acyl-carrier-protein] C-acyltransferase (decarboxylating) | 12-methyl-tetra-decanoyl-ACP + proton + Malonyl-[acyl-carrier protein] => 14-methyl-3-oxo-hexa-decanoyl-ACP + acyl carrier protein + Carbon dioxide | cytosol | 2.3.1.41 | 470146.3.peg.1940 and 470146.3.peg.1945 | -
14-methyl-3-oxo-hexa-decanoyl-ACPNADP+ oxidoreductase | 14-methyl-3-oxo-hexa-decanoyl-ACP + proton + Nicotinamide adenine dinucleotide phosphate - reduced <=> 14-methyl-3-hydroxy-hexa-decanoyl-ACP + Nicotinamide adenine dinucleotide phosphate | cytosol | 1.1.1.100 | 470146.3.peg.1362 or 470146.3.peg.1462 or 470146.3.peg.1944 | -
14-methyl-3-hydroxy-hexa-decanoyl-ACP hydro-lyase | 14-methyl-3-hydroxy-hexa-decanoyl-ACP => 14-methyl-trans-hexa-dec-2-enoyl-ACP + Water | cytosol | 4.2.1.59 | 470146.3.peg.1947 | -
13-methyl-tetra-decanoyl-ACPmalonyl-[acyl-carrier-protein] C-acyltransferase (decarboxylating) | 13-methyl-tetra-decanoyl-ACP + proton + Malonyl-[acyl-carrier protein] => 15-methyl-3-oxo-hexa-decanoyl-ACP + acyl carrier protein + Carbon dioxide | cytosol | 2.3.1.41 | 470146.3.peg.1940 and 470146.3.peg.1945 | -
15-methyl-3-oxo-hexa-decanoyl-ACPNADP+ oxidoreductase | 15-methyl-3-oxo-hexa-decanoyl-ACP + proton + Nicotinamide adenine dinucleotide phosphate - reduced <=> 15-methyl-3-hydroxy-hexa-decanoyl-ACP + Nicotinamide adenine dinucleotide phosphate | cytosol | 1.1.1.100 | 470146.3.peg.1362 or 470146.3.peg.1462 or 470146.3.peg.1944 | -
15-methyl-3-hydroxy-hexa-decanoyl-ACP hydro-lyase | 15-methyl-3-hydroxy-hexa-decanoyl-ACP => 15-methyl-trans-hexa-dec-2-enoyl-ACP + Water | cytosol | 4.2.1.59 | 470146.3.peg.1947 | -
2-methylpropionyl-ACPmalonyl-[acyl-carrier-protein] C-acyltransferase (decarboxylating) | 2-methylpropionyl-ACP,isobutyryl-ACP + proton + Malonyl-[acyl-carrier protein] => 4-methyl-3-oxo-pentanoyl-ACP + acyl carrier protein + Carbon dioxide | cytosol | 2.3.1.41 | 470146.3.peg.1940 and 470146.3.peg.1945 | -
4-methyl-3-oxo-pentanoyl-ACPNADP+ oxidoreductase | 4-methyl-3-oxo-pentanoyl-ACP + proton + Nicotinamide adenine dinucleotide phosphate - reduced <=> 4-methyl-3-hydroxy-pentanoyl-ACP + Nicotinamide adenine dinucleotide phosphate | cytosol | 1.1.1.100 | 470146.3.peg.1362 or 470146.3.peg.1462 or 470146.3.peg.1944 | -
4-methyl-3-hydroxy-pentanoyl-ACP hydro-lyase | 4-methyl-3-hydroxy-pentanoyl-ACP => 4-methyl-trans-pent-2-enoyl-ACP + Water | cytosol | 4.2.1.59 | 470146.3.peg.1947 | -
3-methylbutanoyl-ACPmalonyl-[acyl-carrier-protein] C-acyltransferase (decarboxylating) | 3-methylbutanoyl-ACP,isovaleryl-ACP + proton + Malonyl-[acyl-carrier protein] => 5-methyl-3-oxo-hexanoyl-ACP + acyl carrier protein + Carbon dioxide | cytosol | 2.3.1.41 | 470146.3.peg.1940 and 470146.3.peg.1945 | -
5-methyl-3-oxo-hexanoyl-ACPNADP+ oxidoreductase | 5-methyl-3-oxo-hexanoyl-ACP + proton + Nicotinamide adenine dinucleotide phosphate - reduced <=> 5-methyl-3-hydroxy-hexanoyl-ACP + Nicotinamide adenine dinucleotide phosphate | cytosol | 1.1.1.100 | 470146.3.peg.1362 or 470146.3.peg.1462 or 470146.3.peg.1944 | -
5-methyl-3-hydroxy-hexanoyl-ACP hydro-lyase | 5-methyl-3-hydroxy-hexanoyl-ACP => 5-methyl-trans-hex-2-enoyl-ACP + Water | cytosol | 4.2.1.59 | 470146.3.peg.1947 | -
4-methyl-3-oxo-hexanoyl-ACPmalonyl-[acyl-carrier-protein] C-acyltransferase (decarboxylating) | 2-methylbutanoyl-ACP,2-methylbutyryl-ACP + proton + Malonyl-[acyl-carrier protein] => 4-methyl-3-oxo-hexanoyl-ACP + acyl carrier protein + Carbon dioxide | cytosol | 2.3.1.41 | 470146.3.peg.1940 and 470146.3.peg.1945 | -
4-methyl-3-oxo-hexanoyl-ACPNADP+ oxidoreductase | 4-methyl-3-oxo-hexanoyl-ACP + proton + Nicotinamide adenine dinucleotide phosphate - reduced <=> 4-methyl-3-hydroxy-hexanoyl-ACP + Nicotinamide adenine dinucleotide phosphate | cytosol | 1.1.1.100 | 470146.3.peg.1362 or 470146.3.peg.1462 or 470146.3.peg.1944 | -
4-methyl-3-hydroxy-hexanoyl-ACP hydro-lyase | 4-methyl-3-hydroxy-hexanoyl-ACP => 4-methyl-trans-hex-2-enoyl-ACP + Water | cytosol | 4.2.1.59 | 470146.3.peg.1947 | -
4-methyl-pentanoyl-ACPmalonyl-[acyl-carrier-protein] C-acyltransferase (decarboxylating) | 4-methyl-pentanoyl-ACP + proton + Malonyl-[acyl-carrier protein] => 6-methyl-3-oxo-heptanoyl-ACP + acyl carrier protein + Carbon dioxide | cytosol | 2.3.1.41 | 470146.3.peg.1940 and 470146.3.peg.1945 | -
6-methyl-3-oxo-heptanoyl-ACPNADP+ oxidoreductase | 6-methyl-3-oxo-heptanoyl-ACP + proton + Nicotinamide adenine dinucleotide phosphate - reduced <=> 6-methyl-3-hydroxy-heptanoyl-ACP + Nicotinamide adenine dinucleotide phosphate | cytosol | 1.1.1.100 | 470146.3.peg.1362 or 470146.3.peg.1462 or 470146.3.peg.1944 | -
6-methyl-3-hydroxy-heptanoyl-ACP hydro-lyase | 6-methyl-3-hydroxy-heptanoyl-ACP => 6-methyl-trans-hept-2-enoyl-ACP + Water | cytosol | 4.2.1.59 | 470146.3.peg.1947 | -
4-methyl-hexanoyl-ACPmalonyl-[acyl-carrier-protein] C-acyltransferase (decarboxylating) | 4-methyl-hexanoyl-ACP + proton + Malonyl-[acyl-carrier protein] => 6-methyl-3-oxo-octanoyl-ACP + acyl carrier protein + Carbon dioxide | cytosol | 2.3.1.41 | 470146.3.peg.1940 and 470146.3.peg.1945 | -
6-methyl-3-oxo-octanoyl-ACPNADP+ oxidoreductase | 6-methyl-3-oxo-octanoyl-ACP + proton + Nicotinamide adenine dinucleotide phosphate - reduced <=> 6-methyl-3-hydroxy-octanoyl-ACP + Nicotinamide adenine dinucleotide phosphate | cytosol | 1.1.1.100 | 470146.3.peg.1362 or 470146.3.peg.1462 or 470146.3.peg.1944 | -
6-methyl-3-hydroxy-octanoyl-ACP hydro-lyase | 6-methyl-3-hydroxy-octanoyl-ACP => 6-methyl-trans-oct-2-enoyl-ACP + Water | cytosol | 4.2.1.59 | 470146.3.peg.1947 | -
5-methyl-hexanoyl-ACPmalonyl-[acyl-carrier-protein] C-acyltransferase (decarboxylating) | 5-methyl-hexanoyl-ACP + proton + Malonyl-[acyl-carrier protein] => 7-methyl-3-oxo-octanoyl-ACP + acyl carrier protein + Carbon dioxide | cytosol | 2.3.1.41 | 470146.3.peg.1940 and 470146.3.peg.1945 | -
7-methyl-3-oxo-octanoyl-ACPNADP+ oxidoreductase | 7-methyl-3-oxo-octanoyl-ACP + proton + Nicotinamide adenine dinucleotide phosphate - reduced <=> 7-methyl-3-hydroxy-octanoyl-ACP + Nicotinamide adenine dinucleotide phosphate | cytosol | 1.1.1.100 | 470146.3.peg.1362 or 470146.3.peg.1462 or 470146.3.peg.1944 | -
7-methyl-3-hydroxy-octanoyl-ACP hydro-lyase | 7-methyl-3-hydroxy-octanoyl-ACP => 7-methyl-trans-oct-2-enoyl-ACP + Water | cytosol | 4.2.1.59 | 470146.3.peg.1947 | -
6-methyl-heptanoyl-ACPmalonyl-[acyl-carrier-protein] C-acyltransferase (decarboxylating) | 6-methyl-heptanoyl-ACP + proton + Malonyl-[acyl-carrier protein] => 8-methyl-3-oxo-nonanoyl-ACP + acyl carrier protein + Carbon dioxide | cytosol | 2.3.1.41 | 470146.3.peg.1940 and 470146.3.peg.1945 | -
8-methyl-3-oxo-nonanoyl-ACPNADP+ oxidoreductase | 8-methyl-3-oxo-nonanoyl-ACP + proton + Nicotinamide adenine dinucleotide phosphate - reduced <=> 8-methyl-3-hydroxy-nonanoyl-ACP + Nicotinamide adenine dinucleotide phosphate | cytosol | 1.1.1.100 | 470146.3.peg.1362 or 470146.3.peg.1462 or 470146.3.peg.1944 | -
8-methyl-3-hydroxy-nonanoyl-ACP hydro-lyase | 8-methyl-3-hydroxy-nonanoyl-ACP => 8-methyl-trans-non-2-enoyl-ACP + Water | cytosol | 4.2.1.59 | 470146.3.peg.1947 | -
6-methyl-octanoyl-ACPmalonyl-[acyl-carrier-protein] C-acyltransferase (decarboxylating) | 6-methyl-octanoyl-ACP + proton + Malonyl-[acyl-carrier protein] => 8-methyl-3-oxo-decanoyl-ACP + acyl carrier protein + Carbon dioxide | cytosol | 2.3.1.41 | 470146.3.peg.1940 and 470146.3.peg.1945 | -
8-methyl-3-oxo-decanoyl-ACPNADP+ oxidoreductase | 8-methyl-3-oxo-decanoyl-ACP + proton + Nicotinamide adenine dinucleotide phosphate - reduced <=> 8-methyl-3-hydroxy-decanoyl-ACP + Nicotinamide adenine dinucleotide phosphate | cytosol | 1.1.1.100 | 470146.3.peg.1362 or 470146.3.peg.1462 or 470146.3.peg.1944 | -
8-methyl-3-hydroxy-decanoyl-ACP hydro-lyase | 8-methyl-3-hydroxy-decanoyl-ACP => 8-methyl-trans-dec-2-enoyl-ACP + Water | cytosol | 4.2.1.59 | 470146.3.peg.1947 | -
7-methyl-octanoyl-ACPmalonyl-[acyl-carrier-protein] C-acyltransferase (decarboxylating) | 7-methyl-octanoyl-ACP + proton + Malonyl-[acyl-carrier protein] => 9-methyl-3-oxo-decanoyl-ACP + acyl carrier protein + Carbon dioxide | cytosol | 2.3.1.41 | 470146.3.peg.1940 and 470146.3.peg.1945 | -
9-methyl-3-oxo-decanoyl-ACPNADP+ oxidoreductase | 9-methyl-3-oxo-decanoyl-ACP + proton + Nicotinamide adenine dinucleotide phosphate - reduced <=> 9-methyl-3-hydroxy-decanoyl-ACP + Nicotinamide adenine dinucleotide phosphate | cytosol | 1.1.1.100 | 470146.3.peg.1362 or 470146.3.peg.1462 or 470146.3.peg.1944 | -
9-methyl-3-hydroxy-decanoyl-ACP hydro-lyase | 9-methyl-3-hydroxy-decanoyl-ACP => 9-methyl-trans-dec-2-enoyl-ACP + Water | cytosol | 4.2.1.59 | 470146.3.peg.1947 | -
8-methyl-decanoyl-ACPmalonyl-[acyl-carrier-protein] C-acyltransferase (decarboxylating) | 8-methyl-decanoyl-ACP + proton + Malonyl-[acyl-carrier protein] => 10-methyl-3-oxo-dodecanoyl-ACP + acyl carrier protein + Carbon dioxide | cytosol | 2.3.1.41 | 470146.3.peg.1940 and 470146.3.peg.1945 | -
10-methyl-3-oxo-dodecanoyl-ACPNADP+ oxidoreductase | 10-methyl-3-oxo-dodecanoyl-ACP + proton + Nicotinamide adenine dinucleotide phosphate - reduced <=> 10-methyl-3-hydroxy-dodecanoyl-ACP + Nicotinamide adenine dinucleotide phosphate | cytosol | 1.1.1.100 | 470146.3.peg.1362 or 470146.3.peg.1462 or 470146.3.peg.1944 | -
10-methyl-3-hydroxy-dodecanoyl-ACP hydro-lyase | 10-methyl-3-hydroxy-dodecanoyl-ACP => 10-methyl-trans-dodec-2-enoyl-ACP + Water | cytosol | 4.2.1.59 | 470146.3.peg.1947 | -
8-methyl-nonanoyl-ACPmalonyl-[acyl-carrier-protein] C-acyltransferase (decarboxylating) | 8-methyl-nonanoyl-ACP + proton + Malonyl-[acyl-carrier protein] => 10-methyl-3-oxo-undecanoyl-ACP + acyl carrier protein + Carbon dioxide | cytosol | 2.3.1.41 | 470146.3.peg.1940 and 470146.3.peg.1945 | -
10-methyl-3-oxo-undecanoyl-ACPNADP+ oxidoreductase | 10-methyl-3-oxo-undecanoyl-ACP + proton + Nicotinamide adenine dinucleotide phosphate - reduced <=> 10-methyl-3-hydroxy-undecanoyl-ACP + Nicotinamide adenine dinucleotide phosphate | cytosol | 1.1.1.100 | 470146.3.peg.1362 or 470146.3.peg.1462 or 470146.3.peg.1944 | -
10-methyl-3-hydroxy-undecanoyl-ACP hydro-lyase | 10-methyl-3-hydroxy-undecanoyl-ACP => 10-methyl-trans-undec-2-enoyl-ACP + Water | cytosol | 4.2.1.59 | 470146.3.peg.1947 | -
9-methyl-decanoyl-ACPmalonyl-[acyl-carrier-protein] C-acyltransferase (decarboxylating) | 9-methyl-decanoyl-ACP + proton + Malonyl-[acyl-carrier protein] => 11-methyl-3-oxo-dodecanoyl-ACP + acyl carrier protein + Carbon dioxide | cytosol | 2.3.1.41 | 470146.3.peg.1940 and 470146.3.peg.1945 | -
11-methyl-3-oxo-dodecanoyl-ACPNADP+ oxidoreductase | 11-methyl-3-oxo-dodecanoyl-ACP + proton + Nicotinamide adenine dinucleotide phosphate - reduced <=> 11-methyl-3-hydroxy-dodecanoyl-ACP + Nicotinamide adenine dinucleotide phosphate | cytosol | 1.1.1.100 | 470146.3.peg.1362 or 470146.3.peg.1462 or 470146.3.peg.1944 | -
11-methyl-3-hydroxy-dodecanoyl-ACP hydro-lyase | 11-methyl-3-hydroxy-dodecanoyl-ACP => 11-methyl-trans-dodec-2-enoyl-ACP + Water | cytosol | 4.2.1.59 | 470146.3.peg.1947 | -
3-hydroxyacyl-CoA ((R)-3-hydroxybutanoyl-CoA) | (R)-3-hydroxybutanoyl-CoA(4-) <=> crotonoyl-CoA(4-) + Water | cytosol | 4.2.1.55 | 470146.3.peg.1560 | -

Subsystem: Fatty acid synthesis